Glycerophospholipid metabolism in Salmonella enterica subsp enterica serovar Enteritidis str PT23 (part 2 of 2)
Subsystem of AGORA2 Salmonella enterica subsp enterica serovar Enteritidis str PT23, a genome-scale metabolic model of Salmonella enterica subsp enterica serovar Enteritidis str PT23, version 2.01. It holds 203 reactions and 68 genes.

104. isotetradecanoyl-glycerol-3-phosphate O-acyltransferase (G3PATI14), EC 2.3.1.15
   Glycerol 3-phosphate + proton + fa1coa,Iso-C14:0 CoA Isotetradecanoyl-CoA → 1-isotetradecanoyl-sn-glycerol 3-phosphate (12-methyl-tridecanoyl, iso-C14) + Coenzyme A  (cytosol)
   Genes: (SEE23_RS36105 or WP_001272784.1) or (SEE23_RS41415 and SEE23_RS31575)

105. isotetradecanoyl-1-acylglycerol-3-phosphate O-acyltransferase (ACOAAGPATI14), EC 2.3.1.51
   1-isotetradecanoyl-sn-glycerol 3-phosphate (12-methyl-tridecanoyl, iso-C14) + fa1coa,Iso-C14:0 CoA Isotetradecanoyl-CoA → Coenzyme A + proton + 1,2-diisotetradecanoyl-sn-glycerol 3-phosphate (12-methyl-tridecanoyl, iso-C14)  (cytosol)
   Genes: SEE23_RS31410 or WP_000965730.1

106. isotetradecanoyl-phosphatidate cytidylyltransferase (DASYNI14), EC 2.7.7.41
   CTP + proton + 1,2-diisotetradecanoyl-sn-glycerol 3-phosphate (12-methyl-tridecanoyl, iso-C14) → CDP-1,2-diisotetradecanoylglycerol (12-methyl-tridecanoyl, iso-C14) + Diphosphate  (cytosol)
   Genes: SEE23_RS37030 or WP_000922422.1

107. isotetradecanoyl-CDPdiacylglycerolsn-glycerol-3-phosphate 3-phosphatidyltransferase (PGSAI14), EC 2.7.8.5
   CDP-1,2-diisotetradecanoylglycerol (12-methyl-tridecanoyl, iso-C14) + Glycerol 3-phosphate → CMP + proton + Phosphatidylglycerophosphate (12-methyltridecanoyl, iso-C14)  (cytosol)
   Genes: SEE23_RS37670 or WP_001160192.1

108. isotetradecanoyl-Phosphatidylglycerophosphate phosphohydrolase (PGPPI14), EC 3.1.3.27
   Water + Phosphatidylglycerophosphate (12-methyltridecanoyl, iso-C14) → Phosphatidylglycerol (12-methyltridecanoyl, iso-C14) + hydrogenphosphate  (cytosol)
   Genes: (SEE23_RS39435 or WP_000154063.1) or (SEE23_RS42840 or WP_000948651.1)

109. isotetradecanoyl-CDPdiacylglycerol-serine O-phosphatidyltransferase (PSSAI14), EC 2.7.8.8
   CDP-1,2-diisotetradecanoylglycerol (12-methyl-tridecanoyl, iso-C14) + L-serine → CMP + proton + Phosphatidylserine (12-methyl-tridecanoyl, iso-C14)  (cytosol)
   Genes: SEE23_RS34885

110. isotetradecanoyl-phosphatidylserine decarboxylase (PSDI14), EC 4.1.1.65
   proton + Phosphatidylserine (12-methyl-tridecanoyl, iso-C14) → Carbon dioxide + Phosphatidylethanolamine (12-methyl-tridecanoyl, iso-C14)  (cytosol)
   Genes: SEE23_RS35580

111. isopentadecanoyl-glycerol-3-phosphate O-acyltransferase (G3PATI15), EC 2.3.1.15
   Glycerol 3-phosphate + proton + fa3coa,Iso-C15:0 CoA Isopentadecanoyl-CoA → 1-isopentadecanoyl-sn-glycerol 3-phosphate (13-methyl-tetradecanoyl, iso-C15) + Coenzyme A  (cytosol)
   Genes: (WP_001272784.1 or SEE23_RS36105) or (SEE23_RS41415 and SEE23_RS31575)

112. isopentadecanoyl-1-acylglycerol-3-phosphate O-acyltransferase (ACOAAGPATI15), EC 2.3.1.51
   1-isopentadecanoyl-sn-glycerol 3-phosphate (13-methyl-tetradecanoyl, iso-C15) + fa3coa,Iso-C15:0 CoA Isopentadecanoyl-CoA → Coenzyme A + proton + 1,2-diisopentadecanoyl-sn-glycerol 3-phosphate (13-methyl-tetradecanoyl, iso-C15)  (cytosol)
   Genes: WP_000965730.1 or SEE23_RS31410

113. isopentadecanoyl-phosphatidate cytidylyltransferase (DASYNI15), EC 2.7.7.41
   CTP + proton + 1,2-diisopentadecanoyl-sn-glycerol 3-phosphate (13-methyl-tetradecanoyl, iso-C15) → CDP-1,2-diisopentadecanoylglycerol (13-methyl-tetradecanoyl, iso-C15) + Diphosphate  (cytosol)
   Genes: WP_000922422.1 or SEE23_RS37030

114. isopentadecanoyl-CDPdiacylglycerolsn-glycerol-3-phosphate 3-phosphatidyltransferase (PGSAI15), EC 2.7.8.5
   CDP-1,2-diisopentadecanoylglycerol (13-methyl-tetradecanoyl, iso-C15) + Glycerol 3-phosphate → CMP + proton + Phosphatidylglycerophosphate (13-methyltetradecanoyl, iso-C15)  (cytosol)
   Genes: WP_001160192.1 or SEE23_RS37670

115. isopentadecanoyl-Phosphatidylglycerophosphate phosphohydrolase (PGPPI15), EC 3.1.3.27
   Water + Phosphatidylglycerophosphate (13-methyltetradecanoyl, iso-C15) → Phosphatidylglycerol (13-methyltetradecanoyl, iso-C15) + hydrogenphosphate  (cytosol)
   Genes: (SEE23_RS39435 or WP_000154063.1) or (SEE23_RS42840 or WP_000948651.1)

116. isopentadecanoyl-CDPdiacylglycerol-serine O-phosphatidyltransferase (PSSAI15), EC 2.7.8.8
   CDP-1,2-diisopentadecanoylglycerol (13-methyl-tetradecanoyl, iso-C15) + L-serine → CMP + proton + Phosphatidylserine (13-methyl-tetradecanoyl, iso-C15)  (cytosol)
   Genes: SEE23_RS34885

117. isopentadecanoyl-phosphatidylserine decarboxylase (PSDI15), EC 4.1.1.65
   proton + Phosphatidylserine (13-methyl-tetradecanoyl, iso-C15) → Carbon dioxide + Phosphatidylethanolamine (13-methyl-tetradecanoyl, iso-C15)  (cytosol)
   Genes: SEE23_RS35580

118. isohexadecanoyl-glycerol-3-phosphate O-acyltransferase (G3PATI16), EC 2.3.1.15
   Glycerol 3-phosphate + proton + fa6coa,Iso-C16:0 CoA Isohexadecanoyl-CoA → 1-isohexadecanoyl-sn-glycerol 3-phosphate (14-methyl-pentadecanoyl, iso-C16) + Coenzyme A  (cytosol)
   Genes: (SEE23_RS36105 or WP_001272784.1) or (SEE23_RS31575 and SEE23_RS41415)

119. isohexadecanoyl-1-acylglycerol-3-phosphate O-acyltransferase (ACOAAGPATI16), EC 2.3.1.51
   1-isohexadecanoyl-sn-glycerol 3-phosphate (14-methyl-pentadecanoyl, iso-C16) + fa6coa,Iso-C16:0 CoA Isohexadecanoyl-CoA → Coenzyme A + proton + 1,2-diisohexadecanoyl-sn-glycerol 3-phosphate (14-methyl-pentadecanoyl, iso-C16)  (cytosol)
   Genes: SEE23_RS31410 or WP_000965730.1

120. isohexadecanoyl-phosphatidate cytidylyltransferase (DASYNI16), EC 2.7.7.41
   CTP + proton + 1,2-diisohexadecanoyl-sn-glycerol 3-phosphate (14-methyl-pentadecanoyl, iso-C16) → CDP-1,2-diisohexadecanoylglycerol (14-methyl-pentadecanoyl, iso-C16) + Diphosphate  (cytosol)
   Genes: WP_000922422.1 or SEE23_RS37030

121. isohexadecanoyl-CDPdiacylglycerolsn-glycerol-3-phosphate 3-phosphatidyltransferase (PGSAI16), EC 2.7.8.5
   CDP-1,2-diisohexadecanoylglycerol (14-methyl-pentadecanoyl, iso-C16) + Glycerol 3-phosphate → CMP + proton + Phosphatidylglycerophosphate (14-methylpentadecanoyl, iso-C16)  (cytosol)
   Genes: WP_001160192.1 or SEE23_RS37670

122. isohexadecanoyl-Phosphatidylglycerophosphate phosphohydrolase (PGPPI16), EC 3.1.3.27
   Water + Phosphatidylglycerophosphate (14-methylpentadecanoyl, iso-C16) → Phosphatidylglycerol (14-methylpentadecanoyl, iso-C16) + hydrogenphosphate  (cytosol)
   Genes: (SEE23_RS39435 or WP_000154063.1) or (SEE23_RS42840 or WP_000948651.1)

123. isohexadecanoyl-CDPdiacylglycerol-serine O-phosphatidyltransferase (PSSAI16), EC 2.7.8.8
   CDP-1,2-diisohexadecanoylglycerol (14-methyl-pentadecanoyl, iso-C16) + L-serine → CMP + proton + Phosphatidylserine (14-methyl-pentadecanoyl, iso-C16)  (cytosol)
   Genes: SEE23_RS34885

124. isohexadecanoyl-phosphatidylserine decarboxylase (PSDI16), EC 4.1.1.65
   proton + Phosphatidylserine (14-methyl-pentadecanoyl, iso-C16) → Carbon dioxide + Phosphatidylethanolamine (14-methyl-pentadecanoyl, iso-C16)  (cytosol)
   Genes: SEE23_RS35580

125. isoheptadecanoyl-glycerol-3-phosphate O-acyltransferase (G3PATI17), EC 2.3.1.15
   Glycerol 3-phosphate + fa11coa, Iso-C17:0 CoA Isoheptadecanoyl-CoA → 1-isoheptadecanoyl-sn-glycerol 3-phosphate (15-methyl-hexadecanoyl, iso-C17) + Coenzyme A  (cytosol)
   Genes: (WP_001272784.1 or SEE23_RS36105) or (SEE23_RS31575 and SEE23_RS41415)

126. isoheptadecanoyl-1-acylglycerol-3-phosphate O-acyltransferase (ACOAAGPATI17), EC 2.3.1.51
   1-isoheptadecanoyl-sn-glycerol 3-phosphate (15-methyl-hexadecanoyl, iso-C17) + fa11coa, Iso-C17:0 CoA Isoheptadecanoyl-CoA → Coenzyme A + 1,2-diisoheptadecanoyl-sn-glycerol 3-phosphate (15-methyl-hexadecanoyl, iso-C17)  (cytosol)
   Genes: WP_000965730.1 or SEE23_RS31410

127. isoheptadecanoyl-phosphatidate cytidylyltransferase (DASYNI17), EC 2.7.7.41
   CTP + proton + 1,2-diisoheptadecanoyl-sn-glycerol 3-phosphate (15-methyl-hexadecanoyl, iso-C17) → CDP-1,2-diisoheptadecanoylglycerol (15-methyl-hexadecanoyl, iso-C17) + Diphosphate  (cytosol)
   Genes: WP_000922422.1 or SEE23_RS37030

128. isoheptadecanoyl-CDPdiacylglycerolsn-glycerol-3-phosphate 3-phosphatidyltransferase (PGSAI17), EC 2.7.8.5
   CDP-1,2-diisoheptadecanoylglycerol (15-methyl-hexadecanoyl, iso-C17) + Glycerol 3-phosphate → CMP + proton + Phosphatidylglycerophosphate (15-methyl-hexadecanoyl, iso-C17)  (cytosol)
   Genes: WP_001160192.1 or SEE23_RS37670

129. isoheptadecanoyl-Phosphatidylglycerophosphate phosphohydrolase (PGPPI17), EC 3.1.3.27
   Water + Phosphatidylglycerophosphate (15-methyl-hexadecanoyl, iso-C17) → Phosphatidylglycerol (15-methyl-hexadecanoyl, iso-C17) + hydrogenphosphate  (cytosol)
   Genes: (SEE23_RS39435 or WP_000154063.1) or (SEE23_RS42840 or WP_000948651.1)

130. isoheptadecanoyl-CDPdiacylglycerol-serine O-phosphatidyltransferase (PSSAI17), EC 2.7.8.8
   CDP-1,2-diisoheptadecanoylglycerol (15-methyl-hexadecanoyl, iso-C17) + L-serine → CMP + proton + Phosphatidylserine (15-methyl-hexadecanoyl, iso-C17)  (cytosol)
   Genes: SEE23_RS34885

131. isoheptadecanoyl-phosphatidylserine decarboxylase (PSDI17), EC 4.1.1.65
   proton + Phosphatidylserine (15-methyl-hexadecanoyl, iso-C17) → Carbon dioxide + Phosphatidylethanolamine (15-methyl-hexadecanoyl, iso-C17)  (cytosol)
   Genes: SEE23_RS35580

132. Glycerol-3-Phosphate Dehydrogenase (NAD) (G3PD1), EC 1.1.1.94
   Glycerol 3-phosphate + Nicotinamide adenine dinucleotide ⇌ Dihydroxyacetone phosphate + proton + Nicotinamide adenine dinucleotide - reduced  (cytosol)
   Genes: SEE23_RS26950 or SEE23_RS26950

133. Alkaline Phosphatase (ALKP), EC 3.1.3.1
   Dihydroxyacetone phosphate + Water → glycerone + hydrogenphosphate  (cytosol)
   Genes: WP_000985570.1 or WP_000217902.1

134. Acyl-CoA:glycerone-phosphate O-acyltransferase (GPOAT)
   Acyl coenzyme A + Dihydroxyacetone phosphate ⇌ 1-acylglycerone 3-phosphate(2-) + Coenzyme A + proton  (cytosol)
   Genes: SEE23_RS36280 or WP_001122767.1

135. glycerol-3-phosphate dehydrogenase (NADP) (G3PD2), EC 1.1.1.94
   Glycerol 3-phosphate + Nicotinamide adenine dinucleotide phosphate → Dihydroxyacetone phosphate + proton + Nicotinamide adenine dinucleotide phosphate - reduced  (cytosol)
   Genes: SEE23_RS26950 or SEE23_RS26950

136. glycerol-3-phosphate dehydrogenase (ubiquinone-8) (G3PD5), EC 1.1.99.5
   Glycerol 3-phosphate + Ubiquinone-8 → Dihydroxyacetone phosphate + Ubiquinol-8  (cytosol)
   Genes: WP_000448179.1

137. glycerol-3-phosphate dehydrogenase (menaquinone-8) (G3PD6), EC 1.1.99.5
   Glycerol 3-phosphate + Menaquinone 8 → Dihydroxyacetone phosphate + Menaquinol 8  (cytosol)
   Genes: SEE23_RS33205 or (SEE23_RS46175 and (SEE23_RS46180 or WP_000667146.1))

138. glycerol-3-phosphate dehydrogenase (demethylmenaquinone-8) (G3PD7), EC 1.1.99.5
   2-Demethylmenaquinone 8 + Glycerol 3-phosphate → 2-Demethylmenaquinol 8 + Dihydroxyacetone phosphate  (cytosol)
   Genes: SEE23_RS33205 or (SEE23_RS46175 and (WP_000667146.1 or SEE23_RS46180))

139. glycerol 3 phosphate dehydrogenase FAD irreversible (G3PD8i)
   Flavin adenine dinucleotide oxidized + Glycerol 3-phosphate → Dihydroxyacetone phosphate + Flavin adenine dinucleotide reduced  (cytosol)
   Genes: (WP_000667146.1 or SEE23_RS46180) or SEE23_RS33205 or SEE23_RS46175 or WP_000448179.1

140. Phosphatidylserine syntase (n-C14:0) (PSSA140), EC 2.7.8.8
   CDP-1,2-ditetradecanoylglycerol + L-serine → CMP + proton + phosphatidylserine (ditetradecanoyl, n-C14:0)  (cytosol)
   Genes: SEE23_RS34885

141. Phosphatidylserine decarboxylase (n-C14:0) (PSD140), EC 4.1.1.65
   proton + phosphatidylserine (ditetradecanoyl, n-C14:0) → Carbon dioxide + phosphatidylethanolamine (ditetradecanoyl, n-C14:0)  (cytosol)
   Genes: SEE23_RS35580

142. N-Acyl-L-amino-acid amidohydrolase (ALAAH)
   N-Acyl-L-amino acid + Water ⇌ R total + proton + L-2-Amino acid  (cytosol)
   Genes: WP_001277825.1

143. 6-carboxyhexanoate-CoA ligase (CHCOAL), EC 6.2.1.14
   ATP + Coenzyme A + Pimelate → AMP + Pimeloyl-CoA + Diphosphate  (cytosol)

144. diacylglycerol kinase (n-C12:0) (DAGK120), EC 2.7.1.107
   1,2-Diacyl-sn-glycerol (didodecanoyl, n-C12:0) + ATP → ADP + proton + 1,2-didodecanoyl-sn-glycerol 3-phosphate  (cytosol)
   Genes: SEE23_RS36100 or WP_000002900.1

145. diacylglycerol kinase (n-C14:0) (DAGK140), EC 2.7.1.107
   1,2-Diacyl-sn-glycerol (ditetradecanoyl, n-C14:0) + ATP → ADP + proton + 1,2-ditetradecanoyl-sn-glycerol 3-phosphate  (cytosol)
   Genes: SEE23_RS36100 or WP_000002900.1

146. diacylglycerol kinase (n-C14:1) (DAGK141), EC 2.7.1.107
   1,2-Diacyl-sn-glycerol (ditetradec-7-enoyl, n-C14:1) + ATP → ADP + proton + 1,2-ditetradec-7-enoyl-sn-glycerol 3-phosphate  (cytosol)
   Genes: WP_000002900.1 or SEE23_RS36100

147. diacylglycerol kinase (n-C16:0) (DAGK160), EC 2.7.1.107
   1,2-Diacyl-sn-glycerol (dihexadecanoyl, n-C16:0) + ATP → ADP + proton + 1,2-dihexadecanoyl-sn-glycerol 3-phosphate  (cytosol)
   Genes: WP_000002900.1 or SEE23_RS36100

148. diacylglycerol kinase (n-C16:1) (DAGK161), EC 2.7.1.107
   1,2-Diacyl-sn-glycerol (dihexadec-9-enoyl, n-C16:1) + ATP → ADP + proton + 1,2-dihexadec-9-enoyl-sn-glycerol 3-phosphate  (cytosol)
   Genes: SEE23_RS36100 or WP_000002900.1

149. diacylglycerol kinase (n-C18:0) (DAGK180), EC 2.7.1.107
   1,2-Diacyl-sn-glycerol (dioctadecanoyl, n-C18:0) + ATP → ADP + proton + 1,2-dioctadecanoyl-sn-glycerol 3-phosphate  (cytosol)
   Genes: SEE23_RS36100 or WP_000002900.1

150. diacylglycerol kinase (n-C18:1) (DAGK181), EC 2.7.1.107
   1,2-Diacyl-sn-glycerol (dioctadec-11-enoyl, n-C18:1) + ATP → ADP + proton + 1,2-dioctadec-11-enoyl-sn-glycerol 3-phosphate  (cytosol)
   Genes: SEE23_RS36100 or WP_000002900.1

151. Ethanolamine-Phosphate Cytidylyltransferase (EPCTX), EC 2.7.7.14
   (2-Aminoethyl)phosphonate + CTP + proton → CMP-2-aminoethylphosphonate + Diphosphate  (cytosol)
   Genes: SEE23_RS24700

152. Glycerophosphodiester Phosphodiesterase (Glycerophosphocholine) (GPDDA1), EC 3.1.4.2, 3.1.4.46
   sn-Glycero-3-phosphocholine + Water → Choline + Glycerol 3-phosphate + proton  (cytosol)
   Genes: (SEE23_RS33335 or WP_000858952.1 or WP_000073555.1) or SEE23_RS46165

153. Choline dehydrogenase (NADP) (CHOLDH)
   Choline + Nicotinamide adenine dinucleotide phosphate ⇌ betaine aldehyde + proton + Nicotinamide adenine dinucleotide phosphate - reduced  (cytosol)
   Genes: SEE23_RS32960 or SEE23_RS40390 or SEE23_RS40120 or WP_000152558.1 or WP_000864924.1 or WP_000645184.1

154. Phosphatidylcholine:Sterol O-Acyltransferase (HMR_0634), EC 2.3.1.43
   cholesterol + Phosphatidylcholine → lysophosphatidylcholine + cholesterol ester  (cytosol)
   Genes: SEE23_RS45885 or WP_000118943.1

155. Lysolecithin 2,3-acylmutase (LPCHOL23AM)
   2-Acyl-Sn-Glycero-3-Phosphocholine ⇌ lysophosphatidylcholine  (cytosol)
   Genes: WP_000071169.1 or SEE23_RS27770

156. anteisoheptadecanoyl-Diacylglycerol kinase (IAHDGK), EC 2.7.1.107
   1,2-Dianteisoheptadecanoyl-sn-glycerol + ATP → ADP + proton + 1,2-dianteisoheptadecanoyl-sn-glycerol 3-phosphate (14-methyl-hexadecanoyl, anteiso-C17)  (cytosol)
   Genes: SEE23_RS36100 or WP_000002900.1

157. anteisopentadecanoyl-Diacylglycerol kinase (IAPDGK), EC 2.7.1.107
   1,2-Dianteisopentadecanoyl-sn-glycerol + ATP → ADP + proton + 1,2-dianteisopentadecanoyl-sn-glycerol 3-phosphate (12-methyl-tetradecanoyl, anteiso-C15)  (cytosol)
   Genes: SEE23_RS36100 or WP_000002900.1

158. isoheptadecanoyl-Diacylglycerol kinase (IHDGK), EC 2.7.1.107
   1,2-Diisoheptadecanoyl-sn-glycerol + ATP → ADP + proton + 1,2-diisoheptadecanoyl-sn-glycerol 3-phosphate (15-methyl-hexadecanoyl, iso-C17)  (cytosol)
   Genes: WP_000002900.1 or SEE23_RS36100

159. isohexadecanoyl-Diacylglycerol kinase (IHXDGK), EC 2.7.1.107
   1,2-Diisohexadecanoyl-sn-glycerol + ATP → ADP + proton + 1,2-diisohexadecanoyl-sn-glycerol 3-phosphate (14-methyl-pentadecanoyl, iso-C16)  (cytosol)
   Genes: SEE23_RS36100 or WP_000002900.1

160. isopentadecanoyl-Diacylglycerol kinase (IPDGK), EC 2.7.1.107
   1,2-Diisopentadecanoyl-sn-glycerol + ATP → ADP + proton + 1,2-diisopentadecanoyl-sn-glycerol 3-phosphate (13-methyl-tetradecanoyl, iso-C15)  (cytosol)
   Genes: WP_000002900.1 or SEE23_RS36100

161. isotetradecanoyl-Diacylglycerol kinase (ITDGK), EC 2.7.1.107
   1,2-Diisotetradecanoyl-sn-glycerol + ATP → ADP + proton + 1,2-diisotetradecanoyl-sn-glycerol 3-phosphate (12-methyl-tridecanoyl, iso-C14)  (cytosol)
   Genes: SEE23_RS36100 or WP_000002900.1

162. Lysophospholipase L1 (2-acylglycerophosphoethanolamine, n-C12:0) (LPLIPAL1E120), EC 3.1.1.5
   1-Acyl-sn-glycero-3-phosphoethanolamine (n-C12:0) + Water → laurate + sn-Glycero-3-phosphoethanolamine + proton  (cytosol)
   Genes: SEE23_RS32435 or WP_000487682.1

163. Glycerophosphodiester phosphodiesterase (Glycerophosphoethanolamine) (GPDDA2), EC 3.1.4.46
   sn-Glycero-3-phosphoethanolamine + Water → Ethanolamine + Glycerol 3-phosphate + proton  (cytosol)
   Genes: (WP_000858952.1 or WP_000073555.1 or SEE23_RS33335) or SEE23_RS46165

164. Lysophospholipase L1 (2-acylglycerophosphoethanolamine, n-C14:0) (LPLIPAL1E140), EC 3.1.1.5
   1-Acyl-sn-glycero-3-phosphoethanolamine (n-C14:0) + Water → sn-Glycero-3-phosphoethanolamine + proton + tetradecanoate (n-C14:0)  (cytosol)
   Genes: WP_000487682.1 or SEE23_RS32435

165. Lysophospholipase L1 (2-acylglycerophosphoethanolamine, n-C14:1) (LPLIPAL1E141), EC 3.1.1.5
   1-Acyl-sn-glycero-3-phosphoethanolamine (n-C14:1) + Water → sn-Glycero-3-phosphoethanolamine + proton + tetradecenoate (n-C14:1)  (cytosol)
   Genes: WP_000487682.1 or SEE23_RS32435

166. Lysophospholipase L1 (2-acylglycerophosphoethanolamine, n-C16:0) (LPLIPAL1E160), EC 3.1.1.5
   1-Acyl-sn-glycero-3-phosphoethanolamine (n-C16:0) + Water → sn-Glycero-3-phosphoethanolamine + proton + Hexadecanoate (n-C16:0)  (cytosol)
   Genes: WP_000487682.1 or SEE23_RS32435

167. Lysophospholipase L1 (2-acylglycerophosphoethanolamine, n-C16:1) (LPLIPAL1E161), EC 3.1.1.5
   1-Acyl-sn-glycero-3-phosphoethanolamine (n-C16:1) + Water → sn-Glycero-3-phosphoethanolamine + proton + Hexadecenoate (n-C16:1)  (cytosol)
   Genes: SEE23_RS32435 or WP_000487682.1

168. Lysophospholipase L1 (2-acylglycerophosphoethanolamine, n-C18:0) (LPLIPAL1E180), EC 3.1.1.5
   1-Acyl-sn-glycero-3-phosphoethanolamine (n-C18:0) + Water → sn-Glycero-3-phosphoethanolamine + proton + octadecanoate (n-C18:0)  (cytosol)
   Genes: SEE23_RS32435 or WP_000487682.1

169. Lysophospholipase L1 (2-acylglycerophosphoethanolamine, n-C18:1) (LPLIPAL1E181), EC 3.1.1.5
   1-Acyl-sn-glycero-3-phosphoethanolamine (n-C18:1) + Water → sn-Glycero-3-phosphoethanolamine + proton + octadecenoate (n-C18:1)  (cytosol)
   Genes: SEE23_RS32435 or WP_000487682.1

170. Lysophospholipase L1 (2-acylglycerophosphoglycerol, n-C12:0) (LPLIPAL1G120), EC 3.1.1.5
   1-Acyl-sn-glycero-3-phosphoglycerol (n-C12:0) + Water → laurate + Glycerophosphoglycerol + proton  (cytosol)
   Genes: WP_000487682.1 or SEE23_RS32435

171. Glycerophosphodiester phosphodiesterase (Glycerophosphoglycerol) (GPDDA4), EC 3.1.4.46
   Glycerophosphoglycerol + Water → Glycerol 3-phosphate + Glycerol + proton  (cytosol)
   Genes: (SEE23_RS33335 or WP_000073555.1 or WP_000858952.1) or SEE23_RS46165

172. Lysophospholipase L1 (2-acylglycerophosphoglycerol, n-C14:0) (LPLIPAL1G140), EC 3.1.1.5
   1-Acyl-sn-glycero-3-phosphoglycerol (n-C14:0) + Water → Glycerophosphoglycerol + proton + tetradecanoate (n-C14:0)  (cytosol)
   Genes: SEE23_RS32435 or WP_000487682.1

173. Lysophospholipase L1 (2-acylglycerophosphoglycerol, n-C14:1) (LPLIPAL1G141), EC 3.1.1.5
   1-Acyl-sn-glycero-3-phosphoglycerol (n-C14:1) + Water → Glycerophosphoglycerol + proton + tetradecenoate (n-C14:1)  (cytosol)
   Genes: WP_000487682.1 or SEE23_RS32435

174. Lysophospholipase L1 (2-acylglycerophosphoglycerol, n-C16:0) (LPLIPAL1G160), EC 3.1.1.5
   1-Acyl-sn-glycero-3-phosphoglycerol (n-C16:0) + Water → Glycerophosphoglycerol + proton + Hexadecanoate (n-C16:0)  (cytosol)
   Genes: WP_000487682.1 or SEE23_RS32435

175. Lysophospholipase L1 (2-acylglycerophosphoglycerol, n-C16:1) (LPLIPAL1G161), EC 3.1.1.5
   1-Acyl-sn-glycero-3-phosphoglycerol (n-C16:1) + Water → Glycerophosphoglycerol + proton + Hexadecenoate (n-C16:1)  (cytosol)
   Genes: WP_000487682.1 or SEE23_RS32435

176. Lysophospholipase L1 (2-acylglycerophosphoglycerol, n-C18:0) (LPLIPAL1G180), EC 3.1.1.5
   1-Acyl-sn-glycero-3-phosphoglycerol (n-C18:0) + Water → Glycerophosphoglycerol + proton + octadecanoate (n-C18:0)  (cytosol)
   Genes: WP_000487682.1 or SEE23_RS32435

177. Lysophospholipase L1 (2-acylglycerophosphoglycerol, n-C18:1) (LPLIPAL1G181), EC 3.1.1.5
   1-Acyl-sn-glycero-3-phosphoglycerol (n-C18:1) + Water → Glycerophosphoglycerol + proton + octadecenoate (n-C18:1)  (cytosol)
   Genes: WP_000487682.1 or SEE23_RS32435

178. Lysophospholipase L2 (2-acylglycerophosphotidate, n-C12:0) (LPLIPAL2A120), EC 3.1.1.5
   2-dodecanoyl-sn-glycerol 3-phosphate + Water → laurate + Glycerol 3-phosphate + 2 proton  (cytosol)
   Genes: WP_000487682.1 or SEE23_RS32435

179. Lysophospholipase L2 (2-acylglycerophosphotidate, n-C14:0) (LPLIPAL2A140), EC 3.1.1.5
   2-tetradecanoyl-sn-glycerol 3-phosphate + Water → Glycerol 3-phosphate + 2 proton + tetradecanoate (n-C14:0)  (cytosol)
   Genes: WP_000487682.1 or SEE23_RS32435

180. Lysophospholipase L2 (2-acylglycerophosphotidate, n-C14:1) (LPLIPAL2A141), EC 3.1.1.5
   2-tetradec-7-enoyl-sn-glycerol 3-phosphate + Water → Glycerol 3-phosphate + 2 proton + tetradecenoate (n-C14:1)  (cytosol)
   Genes: WP_000487682.1 or SEE23_RS32435

181. Lysophospholipase L2 (2-acylglycerophosphotidate, n-C16:0) (LPLIPAL2A160), EC 3.1.1.5
   2-hexadecanoyl-sn-glycerol 3-phosphate + Water → Glycerol 3-phosphate + 2 proton + Hexadecanoate (n-C16:0)  (cytosol)
   Genes: SEE23_RS32435 or WP_000487682.1

182. Lysophospholipase L2 (2-acylglycerophosphotidate, n-C16:1) (LPLIPAL2A161), EC 3.1.1.5
   2-hexadec-9-enoyl-sn-glycerol 3-phosphate + Water → Glycerol 3-phosphate + 2 proton + Hexadecenoate (n-C16:1)  (cytosol)
   Genes: WP_000487682.1 or SEE23_RS32435

183. Lysophospholipase L2 (2-acylglycerophosphotidate, n-C18:0) (LPLIPAL2A180), EC 3.1.1.5
   2-octadecanoyl-sn-glycerol 3-phosphate + Water → Glycerol 3-phosphate + 2 proton + octadecanoate (n-C18:0)  (cytosol)
   Genes: WP_000487682.1 or SEE23_RS32435

184. Lysophospholipase L2 (2-acylglycerophosphotidate, n-C18:1) (LPLIPAL2A181), EC 3.1.1.5
   2-octadec-11-enoyl-sn-glycerol 3-phosphate + Water → Glycerol 3-phosphate + 2 proton + octadecenoate (n-C18:1)  (cytosol)
   Genes: WP_000487682.1 or SEE23_RS32435

185. Lysophospholipase L2 (2-acylglycerophosphoethanolamine, n-C12:0) (LPLIPAL2E120), EC 3.1.1.5
   2-Acyl-sn-glycero-3-phosphoethanolamine (n-C12:0) + Water → laurate + sn-Glycero-3-phosphoethanolamine + proton  (cytosol)
   Genes: WP_000487682.1 or SEE23_RS32435

186. Lysophospholipase L2 (2-acylglycerophosphoethanolamine, n-C14:0) (LPLIPAL2E140), EC 3.1.1.5
   2-Acyl-sn-glycero-3-phosphoethanolamine (n-C14:0) + Water → sn-Glycero-3-phosphoethanolamine + proton + tetradecanoate (n-C14:0)  (cytosol)
   Genes: SEE23_RS32435 or WP_000487682.1

187. Lysophospholipase L2 (2-acylglycerophosphoethanolamine, n-C14:1) (LPLIPAL2E141), EC 3.1.1.5
   2-Acyl-sn-glycero-3-phosphoethanolamine (n-C14:1) + Water → sn-Glycero-3-phosphoethanolamine + proton + tetradecenoate (n-C14:1)  (cytosol)
   Genes: SEE23_RS32435 or WP_000487682.1

188. Lysophospholipase L2 (2-acylglycerophosphoethanolamine, n-C16:0) (LPLIPAL2E160), EC 3.1.1.5
   2-Acyl-sn-glycero-3-phosphoethanolamine (n-C16:0) + Water → sn-Glycero-3-phosphoethanolamine + proton + Hexadecanoate (n-C16:0)  (cytosol)
   Genes: WP_000487682.1 or SEE23_RS32435

189. Lysophospholipase L2 (2-acylglycerophosphoethanolamine, n-C16:1) (LPLIPAL2E161), EC 3.1.1.5
   2-Acyl-sn-glycero-3-phosphoethanolamine (n-C16:1) + Water → sn-Glycero-3-phosphoethanolamine + proton + Hexadecenoate (n-C16:1)  (cytosol)
   Genes: SEE23_RS32435 or WP_000487682.1

190. Lysophospholipase L2 (2-acylglycerophosphoethanolamine, n-C18:0) (LPLIPAL2E180), EC 3.1.1.5
   2-Acyl-sn-glycero-3-phosphoethanolamine (n-C18:0) + Water → sn-Glycero-3-phosphoethanolamine + proton + octadecanoate (n-C18:0)  (cytosol)
   Genes: SEE23_RS32435 or WP_000487682.1

191. Lysophospholipase L2 (2-acylglycerophosphoethanolamine, n-C18:1) (LPLIPAL2E181), EC 3.1.1.5
   2-Acyl-sn-glycero-3-phosphoethanolamine (n-C18:1) + Water → sn-Glycero-3-phosphoethanolamine + proton + octadecenoate (n-C18:1)  (cytosol)
   Genes: WP_000487682.1 or SEE23_RS32435

192. Lysophospholipase L2 (2-acylglycerophosphoglycerol, n-C12:0) (LPLIPAL2G120), EC 3.1.1.5
   2-Acyl-sn-glycero-3-phosphoglycerol (n-C12:0) + Water → laurate + Glycerophosphoglycerol + proton  (cytosol)
   Genes: WP_000487682.1 or SEE23_RS32435

193. Lysophospholipase L2 (2-acylglycerophosphoglycerol, n-C14:0) (LPLIPAL2G140), EC 3.1.1.5
   2-Acyl-sn-glycero-3-phosphoglycerol (n-C14:0) + Water → Glycerophosphoglycerol + proton + tetradecanoate (n-C14:0)  (cytosol)
   Genes: WP_000487682.1 or SEE23_RS32435

194. Lysophospholipase L2 (2-acylglycerophosphoglycerol, n-C14:1) (LPLIPAL2G141), EC 3.1.1.5
   2-Acyl-sn-glycero-3-phosphoglycerol (n-C14:1) + Water → Glycerophosphoglycerol + proton + tetradecenoate (n-C14:1)  (cytosol)
   Genes: WP_000487682.1 or SEE23_RS32435

195. Lysophospholipase L2 (2-acylglycerophosphoglycerol, n-C16:0) (LPLIPAL2G160), EC 3.1.1.5
   2-Acyl-sn-glycero-3-phosphoglycerol (n-C16:0) + Water → Glycerophosphoglycerol + proton + Hexadecanoate (n-C16:0)  (cytosol)
   Genes: SEE23_RS32435 or WP_000487682.1

196. Lysophospholipase L2 (2-acylglycerophosphoglycerol, n-C16:1) (LPLIPAL2G161), EC 3.1.1.5
   2-Acyl-sn-glycero-3-phosphoglycerol (n-C16:1) + Water → Glycerophosphoglycerol + proton + Hexadecenoate (n-C16:1)  (cytosol)
   Genes: WP_000487682.1 or SEE23_RS32435

197. Lysophospholipase L2 (2-acylglycerophosphoglycerol, n-C18:0) (LPLIPAL2G180), EC 3.1.1.5
   2-Acyl-sn-glycero-3-phosphoglycerol (n-C18:0) + Water → Glycerophosphoglycerol + proton + octadecanoate (n-C18:0)  (cytosol)
   Genes: SEE23_RS32435 or WP_000487682.1

198. Lysophospholipase L2 (2-acylglycerophosphoglycerol, n-C18:1) (LPLIPAL2G181), EC 3.1.1.5
   2-Acyl-sn-glycero-3-phosphoglycerol (n-C18:1) + Water → Glycerophosphoglycerol + proton + octadecenoate (n-C18:1)  (cytosol)
   Genes: WP_000487682.1 or SEE23_RS32435

199. Serine-phosphoethanolamine ethanolaminephosphohydrolase (SERPEAPH)
   Water + Serine phosphoethanolamine ⇌ O-phosphonatoethanaminium(1-) + proton + L-serine  (cytosol)
   Genes: SEE23_RS31460

200. Phosphoethanolamine Cytidyltransferase (PETHCT), EC 2.7.7.14
   CTP + O-phosphonatoethanaminium(1-) + proton → CDP-ethanolamine(1-) + Diphosphate  (cytosol)
   Genes: SEE23_RS24700

201. Alkyl Acylglycerol Phosphoethanolamine Transferase (AGLPET)
   1-alkyl 2-acylglycerol + CDP-ethanolamine(1-) + proton → 1-alkyl 2-acylglycerol 3-phosphoethanolamine + CMP + Water  (cytosol)
   Genes: SEE23_RS30555 or WP_000964141.1

202. S-Adenosyl-L-Methionine:Ethanolamine-Phosphate N-Methyltransferase (r0480), EC 2.1.1.103
   S-Adenosyl-L-methionine + O-phosphonatoethanaminium(1-) ⇌ N-methylethanolaminium phosphate(1-) + S-Adenosyl-L-homocysteine + proton  (cytosol)
   Genes: WP_000138962.1

203. CTP:N-methylethanolamine-phosphate cytidylyltransferase (MEAPCT)
   N-methylethanolaminium phosphate(1-) + CTP + proton ⇌ CDP-N-methylethanolamine + Diphosphate  (cytosol)
   Genes: WP_000741653.1 or SEE23_RS29495